Gut microbiome atlas model msp_0017: Arginine and proline metabolism
Organism: Roseburia intestinalis (metagenomic species pangenome msp_0017)
29 reactions.
The model file names no subsystems; reactions are grouped by the subsystem or pathway that their identifiers have in BiGG, VMH, KEGG or MetaCyc, so a group may be only a fragment of its pathway.

- H2O + L-Arginine → Ornithine + Urea in the cytosol. L-Arginine amidinohydrolase (EC 3.5.3.1), no gene assigned.
- Ornithine + H+ → CO2 + Putrescine in the cytosol. L-Ornithine carboxy-lyase (EC 4.1.1.17), no gene assigned.
- Acetyl-CoA + Putrescine → CoA + H+ + N-Acetylputrescine in the cytosol. Acetyl-CoA:alkane-alpha,omega-diamine N-acetyltransferase (EC 2.3.1.57), no gene assigned.
- 2-Oxoglutarate + Putrescine ⇌ L-Glutamate + 4-Aminobutanal in the cytosol. putrescine:2-oxoglutarate aminotransferase (EC 2.6.1.29, 2.6.1.82), no gene assigned.
- ATP + L-Glutamate + H+ ⇌ ADP + L-Glutamyl 5-phosphate in the cytosol. ATP:L-glutamate 5-phosphotransferase (EC 2.7.2.11), no gene assigned.
- NADP + Phosphate + L-Glutamate5-semialdehyde ⇌ NADPH + L-Glutamyl 5-phosphate in the cytosol. L-Glutamate-5-semialdehyde:NADP+ 5-oxidoreductase (phosphorylationg) (EC 1.2.1.41), no gene assigned.
- Acetyl-CoA + L-Glutamate → CoA + H+ + N-Acetyl-L-glutamate in the cytosol. Acetyl-CoA:L-glutamate N-acetyltransferase (EC 2.3.1.1), no gene assigned.
- L-Glutamate + N-Acetylornithine ⇌ Ornithine + N-Acetyl-L-glutamate in the cytosol. N2-Acetyl-L-ornithine:L-glutamate N-acetyltransferase (EC 2.3.1.35), no gene assigned.
- Ornithine + Carbamoylphosphate → Phosphate + 2 H+ + Citrulline in the cytosol. Carbamoyl-phosphate:L-ornithine carbamoyltransferase (EC 2.1.3.3), no gene assigned.
- ATP + H+ + N-Acetyl-L-glutamate ⇌ ADP + n-acetylglutamyl-phosphate in the cytosol. ATP:N-acetyl-L-glutamate 5-phosphotransferase (EC 2.7.2.8), no gene assigned.
- NADP + Phosphate + 2-Acetamido-5-oxopentanoate ⇌ NADPH + n-acetylglutamyl-phosphate in the cytosol. N-Acetyl-L-glutamate-5-semialdehyde:NADP+ 5-oxidoreductase (EC 1.2.1.38), no gene assigned.
- 2-Oxoglutarate + N-Acetylornithine ⇌ L-Glutamate + 2-Acetamido-5-oxopentanoate in the cytosol. N2-Acetyl-L-ornithine:2-oxoglutarate aminotransferase (EC 2.6.1.11), no gene assigned.
- H2O + NAD + 4-Aminobutanal → NADH + 2 H+ + GABA in the cytosol. 4-aminobutanal:NAD+ 1-oxidoreductase (EC 1.2.1.19, 1.2.1.3), no gene assigned.
- ATP + L-Histidine + GABA → PPi + AMP + Homocarnosine in the cytosol. L-Histidine:4-aminobutanoate ligase (AMP-forming) (EC 6.3.2.11), no gene assigned.
- ATP + Urea + H2CO3 → ADP + Phosphate + H+ + Allophanate in the cytosol. Urea:carbon-dioxide ligase (ADP-forming) (EC 6.3.4.6), no gene assigned.
- H2O + 3 H+ + Allophanate → 2 CO2 + 2 NH3 in the cytosol. Urea-1-carboxylate amidohydrolase (EC 3.5.1.54), no gene assigned.
- L-Arginine + H+ → CO2 + Agmatine in the cytosol. L-Arginine carboxy-lyase (EC 4.1.1.19), no gene assigned.
- H2O + Agmatine → NH3 + N-Carbamoylputrescine in the cytosol. Agmatine iminohydrolase (EC 3.5.3.12), no gene assigned.
- H2O + 2 H+ + N-Carbamoylputrescine → CO2 + NH3 + Putrescine in the cytosol. N-Carbamoylputrescine amidohydrolase (EC 3.5.1.53), no gene assigned.
- H2O + N-Acetylornithine → Acetate + Ornithine in the cytosol. N2-Acetyl-L-ornithine amidohydrolase (EC 3.5.1.14, 3.5.1.16), no gene assigned.
- NAD + L-Proline ⇌ NADH + H+ + 1-Pyrroline-5-carboxylate in the cytosol. L-Proline:NAD+ 5-oxidoreductase (EC 1.5.1.2), no gene assigned.
- NADP + L-Proline ⇌ NADPH + H+ + 1-Pyrroline-5-carboxylate in the cytosol. L-Proline:NADP+ 5-oxidoreductase (EC 1.5.1.2), no gene assigned.
- H2O + Creatinine → Creatine in the cytosol. Creatinine amidohydrolase (EC 3.5.2.10), no gene assigned.
- H2O + O2 + Spermidine → H2O2 + 4-Aminobutanal + 1,3-Propanediamine in the cytosol. Spermidine:(acceptor) oxidoreductase (EC 1.5.99.6), no gene assigned.
- H2O + 4-Guanidinobutanamide → NH3 + 4-Guanidinobutanoate in the cytosol. 4-Guanidinobutanamide amidohydrolase (EC 3.5.1.4), no gene assigned.
- 2 H2O + ATP + N-Methylhydantoin → ADP + Phosphate + 2 H+ + N-Carbamoylsarcosine in the cytosol. N-Methylimidazolidine-2,4-dione amidohydrolase (ATP-hydrolysing) (EC 3.5.2.14), no gene assigned.
- NAD + trans-4-Hydroxy-L-proline ⇌ NADH + H+ + 3-Hydroxy-L-1-pyrroline-5-carboxylate in the cytosol. trans-4-Hydroxy-L-proline:NAD+ 5-oxidoreductase (EC 1.5.1.2, 1.5.1.12), no gene assigned.
- NADP + trans-4-Hydroxy-L-proline ⇌ NADPH + H+ + 3-Hydroxy-L-1-pyrroline-5-carboxylate in the cytosol. trans-4-Hydroxy-L-proline:NADP+ 5-oxidoreductase (EC 1.5.1.2, 1.5.1.12), no gene assigned.
- H2O + O2 + gamma-L-Glutamylputrescine → NH3 + H2O2 + gamma-glutamyl-gamma-butyraldehyde in the cytosol. rxn05124 (EC 1.4.3.-), no gene assigned.